Cardiolipin Biosynthesis CL(18:1(9Z)/22:6(4Z,7Z,10Z,13Z,16Z,19Z)/20:5(5Z,8Z,11Z,14Z,17Z)/20:5(5Z,8Z,11Z,14Z,17Z)) (SMP0293919, PW299546)

Organism: Mus musculus
Category: Metabolite Pathway / Metabolic
Propagated by homology from PW218074

Reactions among these elements
1. Dihydroxyacetone phosphate + NADH => Glycerol 3-phosphate + NAD; catalysed by Glycerol-3-phosphate dehydrogenase [NAD(+)], cytoplasmic (Gpd1)
2. Oleoyl-CoA + Glycerol 3-phosphate => Coenzyme A + LysoPA(18:1(9Z)/0:0); catalysed by Glycerol-3-phosphate acyltransferase (Gpam), glycerol-3-phosphate acyltransferase
3. LysoPA(18:1(9Z)/0:0) + Docosahexaenoyl-CoA => PA(18:1(9Z)/22:6(4Z,7Z,10Z,13Z,16Z,19Z)) + Coenzyme A; catalysed by 1-Acyl-sn-glycerol-3-phosphate acyltransferase epsilon (Agpat5)
4. Cytidine triphosphate + PA(18:1(9Z)/22:6(4Z,7Z,10Z,13Z,16Z,19Z)) => Pyrophosphate + CDP-DG(18:1(9Z)/22:6(4Z,7Z,10Z,13Z,16Z,19Z)); catalysed by Phosphatidate cytidylyltransferase 2 (Cds2)
5. CDP-DG(18:1(9Z)/22:6(4Z,7Z,10Z,13Z,16Z,19Z)) + Glycerol 3-phosphate => PGP(18:1(9Z)/22:6(4Z,7Z,10Z,13Z,16Z,19Z)) + Cytidine monophosphate; catalysed by CDP-diacylglycerol--glycerol-3-phosphate 3-phosphatidyltransferase, mitochondrial (Pgs1)

Proteins
Glycerol-3-phosphate dehydrogenase [NAD(+)], cytoplasmic (Gpd1, P13707); Glycerol-3-phosphate dehydrogenase [NAD(+)], cytoplasmic (Gpd1, Q5DTS5); 1-Acyl-sn-glycerol-3-phosphate acyltransferase epsilon (Agpat5, Q9D1E8); 1-acyl-sn-glycerol-3-phosphate acyltransferase epsilon (Agpat5, Q8CGN6); Phosphatidate cytidylyltransferase 2 (Cds2, Q99L43); Phosphatidate cytidylyltransferase 2 (Cds2, Q6NSU1); CDP-diacylglycerol--glycerol-3-phosphate 3-phosphatidyltransferase, mitochondrial (Pgs1, Q8BHF7); CDP-diacylglycerol--glycerol-3-phosphate 3-phosphatidyltransferase, mitochondrial (Pgs1, Q8R4R7); Phosphatidylglycerophosphatase and protein-tyrosine phosphatase 1 (Ptpmt1, Q66GT5); Phosphatidylglycerophosphatase and protein-tyrosine phosphatase 1 (Ptpmt1, Q9D622); Glycerol-3-phosphate acyltransferase; Cardiolipin synthase

Genes in the diagram
Gpam, Crls1

Metabolites
CDP-DG(18:1(9Z)/22:6(4Z,7Z,10Z,13Z,16Z,19Z)); CDP-DG(20:5(5Z,8Z,11Z,14Z,17Z)/20:5(5Z,8Z,11Z,14Z,17Z)); Coenzyme A; Cytidine monophosphate; Cytidine triphosphate; Dihydroxyacetone phosphate; Docosahexaenoyl-CoA; Glycerol 3-phosphate; Hydrogen Ion; LysoPA(18:1(9Z)/0:0); NAD; NADH; Oleoyl-CoA; PA(18:1(9Z)/22:6(4Z,7Z,10Z,13Z,16Z,19Z)); PG(16:0/16:0); PGP(18:1(9Z)/22:6(4Z,7Z,10Z,13Z,16Z,19Z)); Phosphate; Pyrophosphate; Water

Summary
Cardiolipin (CL) is an important component of the inner mitochondrial membrane where it constitutes about 20% of the total lipid composition. It is essential for the optimal function of numerous enzymes that are involved in mitochondrial energy metabolism (Wikipedia). Cardiolipin biosynthesis occurs mainly in the mitochondria, but there also exists an alternative synthesis route for CDP-diacylglycerol that takes place in the endoplasmic reticulum. This second route may supplement this pathway. All membrane-localized enzymes are coloured dark green in the image. First, dihydroxyacetone phosphate (or glycerone phosphate) from glycolysis is used by the cytosolic enzyme glycerol-3-phosphate dehydrogenase [NAD(+)] to synthesize sn-glycerol 3-phosphate. Second, the mitochondrial outer membrane enzyme glycerol-3-phosphate acyltransferase esterifies an acyl-group to the sn-1 position of sn-glycerol 3-phosphate to form 1-acyl-sn-glycerol 3-phosphate (lysophosphatidic acid or LPA). Third, the enzyme 1-acyl-sn-glycerol-3-phosphate acyltransferase converts LPA into phosphatidic acid (PA or 1,2-diacyl-sn-glycerol 3-phosphate) by esterifying an acyl-group to the sn-2 position of the glycerol backbone. PA is then transferred to the inner mitochondrial membrane to continue cardiolipin synthesis. Fourth, magnesium-dependent phosphatidate cytidylyltransferase catalyzes the conversion of PA into CDP-diacylglycerol. Fifth, CDP-diacylglycerol--glycerol-3-phosphate 3-phosphatidyltransferase synthesizes phosphatidylglycerophosphate (PGP). Sixth, phosphatidylglycerophosphatase and protein-tyrosine phosphatase dephosphorylates PGP to form phosphatidylglycerol (PG). Last, cardiolipin synthase catalyzes the synthesis of cardiolipin by transferring a phosphatidyl group from a second CDP-diacylglycerol to PG. It requires a divalent metal cation cofactor.

References
PMID 3027100, PMID 3755721, PMID 3015943, PMID 1721057, PMID 16682971, PMID 16141072